Biosynthesis of secondary metabolites - Kitasatospora hibisci (part 2 of 2)
KEGG pathway knb01110
Organism: Kitasatospora hibisci (Prokaryotes > Bacteria > Actinomycetota > Kitasatospora)
Derived from the reference map by orthology, which does not show that the pathway is active here.
Only part of this genome's gene assignments is listed here.

Further reactions
- Ultra-long-chain di-unsaturated trans-2-enoyl-[acyl-carrier protein] <=> Ultra-long-chain di-unsaturated acyl-[acyl-carrier protein]. Ultra-long-chain di-unsaturated acyl-[acyl-carrier protein] + NAD+ <=> Ultra-long-chain di-unsaturated trans-2-enoyl-[acyl-carrier protein] + NADH + H+ (R13273, EC 1.3.1.118). Catalysed by meromycolic acid enoyl-[acyl-carrier protein] reductase: fabI.
- Acetaldehyde <=> Acetate. Acetaldehyde + NAD+ + H2O <=> Acetate + NADH + H+ (R00710, EC 1.2.1.3). Catalysed by aldehyde dehydrogenase (NAD+): ACF9IK_26520.
- cis-beta-D-Glucosyl-2-hydroxycinnamate <=> cis-2-Hydroxycinnamate. cis-beta-D-Glucosyl-2-hydroxycinnamate + H2O <=> cis-2-Hydroxycinnamate + D-Glucose (R04998, EC 3.2.1.21). Catalysed by beta-glucosidase: ACF9IK_15140.
- Malonyl-CoA <=> Dodecanoyl-[acyl-carrier protein]. Malonyl-CoA + Acetyl-CoA <=> Dodecanoyl-[acyl-carrier protein] (R11671). Catalysed by 3-oxoacyl-[acyl-carrier protein] reductase: ACF9IK_31650, ACF9IK_36810.
- L-Aspartate <=> Oxaloacetate. L-Aspartate + 2-Oxoglutarate <=> Oxaloacetate + L-Glutamate (R00355, EC 2.6.1.1). Catalysed by aspartate aminotransferase: ACF9IK_01530, ACF9IK_21310.
- Phosphoenolpyruvate + Glycerone <=> Pyruvate + Glycerone phosphate (R01012, EC 2.7.1.121). Catalysed by phosphoenolpyruvate---glycerone phosphotransferase subunit DhaK: dhaK (ACF9IK_11170).
- Pyruvate <=> Phosphoenolpyruvate. ATP + Pyruvate <=> ADP + Phosphoenolpyruvate (R00200, EC 2.7.1.40). Catalysed by pyruvate kinase: pyk (ACF9IK_12690), pyk (ACF9IK_26555).
- Pyruvate <=> Acetyl-CoA. Pyruvate + CoA + NAD+ <=> Acetyl-CoA + CO2 + NADH + H+ (R00209, EC 1.2.1.104). Catalysed by pyruvate dehydrogenase E1 component subunit alpha: pdhA (ACF9IK_35785); pyruvate dehydrogenase E1 component: aceE (ACF9IK_24950); dihydrolipoyl dehydrogenase: lpdA.
- Sinapyl alcohol <=> Syringyl lignin (R03919, EC 1.11.1.21). Catalysed by catalase-peroxidase: katG (ACF9IK_31630).
- 3-(4-Hydroxyphenyl)pyruvate <=> (S)-4-Hydroxymandelate. 3-(4-Hydroxyphenyl)pyruvate + Oxygen <=> (S)-4-Hydroxymandelate + CO2 (R06632, EC 1.13.11.46). Catalysed by 4-hydroxymandelate synthase: hppD (ACF9IK_03425), hppD (ACF9IK_29090).
- (S)-4-Hydroxymandelate <=> 4-Hydroxyphenylglyoxylate. (S)-4-Hydroxymandelate + Oxygen <=> 4-Hydroxyphenylglyoxylate + Hydrogen peroxide (R06633, EC 1.1.3.46). Catalysed by 4-hydroxymandelate oxidase: ACF9IK_03385.
- L-Tyrosine <=> 3-(4-Hydroxyphenyl)pyruvate. L-Tyrosine + 2-Oxoglutarate <=> 3-(4-Hydroxyphenyl)pyruvate + L-Glutamate (R00734, EC 2.6.1.1). Catalysed by aspartate aminotransferase: ACF9IK_01530, ACF9IK_21310.
- L-Tyrosine <=> Tyramine. L-Tyrosine <=> Tyramine + CO2 (R00736, EC 4.1.1.25). Catalysed by tyrosine decarboxylase / aspartate 1-decarboxylase: mfnA.
- Coniferyl alcohol <=> Guaiacyl lignin (R02596, EC 1.11.1.21). Catalysed by catalase-peroxidase: katG.
- 4-Coumaryl alcohol <=> p-Hydroxyphenyl lignin (R04007, EC 1.11.1.21). Catalysed by catalase-peroxidase: katG.
- Isopentenyl diphosphate + Geranyl diphosphate <=> 2-cis,6-trans-Farnesyl diphosphate. Geranyl diphosphate + Isopentenyl diphosphate <=> 2-cis,6-trans-Farnesyl diphosphate + Diphosphate (R08528, EC 2.5.1.68). Catalysed by short-chain Z-isoprenyl diphosphate synthase: ACF9IK_14165.
- Dimethylallyl diphosphate <=> tRNA containing 6-isopentenyladenosine. Dimethylallyl diphosphate + tRNA adenine <=> Diphosphate + tRNA containing 6-isopentenyladenosine (R01122, EC 2.5.1.75). Catalysed by tRNA dimethylallyltransferase: miaA (ACF9IK_11650).
- Chorismate <=> 3-[(1-Carboxyvinyl)oxy]benzoate. Chorismate <=> 3-[(1-Carboxyvinyl)oxy]benzoate + H2O (R10666, EC 4.2.1.151). Catalysed by chorismate dehydratase: ACF9IK_15130.
- 3-[(1-Carboxyvinyl)oxy]benzoate <=> 6-Amino-6-deoxyfutalosine. S-Adenosyl-L-methionine + 3-[(1-Carboxyvinyl)oxy]benzoate + H2O <=> 6-Amino-6-deoxyfutalosine + L-Methionine + HCO3- (R10667, EC 2.5.1.120). Catalysed by aminodeoxyfutalosine synthase: mqnE (ACF9IK_21015).
- Dehypoxanthine futalosine <=> Cyclic dehypoxanthine futalosine. Dehypoxanthine futalosine + S-Adenosyl-L-methionine <=> Cyclic dehypoxanthine futalosine + 5'-Deoxyadenosine + L-Methionine (R08588, EC 1.21.98.1). Catalysed by cyclic dehypoxanthinyl futalosine synthase: mqnC (ACF9IK_15120).
- L-Valine <=> 3-Methyl-2-oxobutanoic acid. L-Valine + Pyruvate <=> 3-Methyl-2-oxobutanoic acid + L-Alanine (R01215, EC 2.6.1.66). Catalysed by alanine-synthesizing transaminase: ACF9IK_14185.
- L-Histidine <=> Histamine. L-Histidine <=> Histamine + CO2 (R01167, EC 4.1.1.22). Catalysed by histidine decarboxylase: ACF9IK_04390, ACF9IK_34535.
- 2-Oxoglutarate <=> Succinyl-CoA. 2-Oxoglutarate + CoA + NAD+ <=> Succinyl-CoA + CO2 + NADH + H+ (R08549, EC 1.2.1.105). Catalysed by dihydrolipoyl dehydrogenase: lpdA.
- L-Glutamate <=> 2-Oxoglutarate. 2 L-Glutamate + NADP+ <=> L-Glutamine + 2-Oxoglutarate + NADPH + H+ (R00114, EC 1.4.1.13). Catalysed by glutamate synthase (NADPH) large chain: gltB (ACF9IK_26490).
- L-Glutamate <=> L-Glutamyl 5-phosphate. ATP + L-Glutamate <=> ADP + L-Glutamyl 5-phosphate (R00239, EC 2.7.2.11). Catalysed by glutamate 5-kinase: proB (ACF9IK_24350).
- N-Acetyl-L-glutamate <=> N-Acetyl-L-glutamate 5-phosphate. ATP + N-Acetyl-L-glutamate <=> ADP + N-Acetyl-L-glutamate 5-phosphate (R02649, EC 2.7.2.8). Catalysed by acetylglutamate kinase: argB (ACF9IK_28255).
- Uroporphyrinogen I <=> Coproporphyrinogen I. Uroporphyrinogen I <=> Coproporphyrinogen I + 4 CO2 (R04972, EC 4.1.1.37). Catalysed by uroporphyrinogen decarboxylase: hemE.
- Coproporphyrinogen III <=> Coproporphyrin III. Coproporphyrinogen III + 3 Oxygen <=> Coproporphyrin III + 3 Hydrogen peroxide (R04178, EC 1.3.3.15). Catalysed by protoporphyrinogen/coproporphyrinogen III oxidase: hemG.
- Heme <=> Heme O. Heme + H2O + trans,trans-Farnesyl diphosphate <=> Heme O + Diphosphate (R07411, EC 2.5.1.141). Catalysed by heme o synthase: ACF9IK_10570.
- 3-Phospho-D-glycerate <=> 3-Phosphonooxypyruvate. 3-Phospho-D-glycerate + NAD+ <=> 3-Phosphonooxypyruvate + NADH + H+ (R01513, EC 1.1.1.95). Catalysed by D-3-phosphoglycerate dehydrogenase / 2-oxoglutarate reductase: serA (ACF9IK_12345).
- L-Serine <=> O-Phospho-L-serine. O-Phospho-L-serine + H2O <=> L-Serine + Orthophosphate (R00582, EC 3.1.3.3). Catalysed by phosphoserine phosphatase: serB (ACF9IK_09835).
- O-Phospho-L-serine <=> 3-Phosphonooxypyruvate. O-Phospho-L-serine + 2-Oxoglutarate <=> 3-Phosphonooxypyruvate + L-Glutamate (R04173, EC 2.6.1.52). Catalysed by phosphoserine aminotransferase: serC (ACF9IK_15365).
- L-Homocysteine <=> L-Methionine. 5-Methyltetrahydrofolate + L-Homocysteine <=> Tetrahydrofolate + L-Methionine (R00946, EC 2.1.1.13). Catalysed by 5-methyltetrahydrofolate--homocysteine methyltransferase: metH (ACF9IK_27830).
- 2-(2'-Methylthio)ethylmalic acid <=> 3-(2'-Methylthio)ethylmalic acid (R08620, EC 4.2.1.170). Catalysed by 3-isopropylmalate/(R)-2-methylmalate dehydratase large subunit: leuC.
- 2-Oxo-5-methylthiopentanoic acid <=> Homomethionine. 2-Oxo-5-methylthiopentanoic acid + L-Amino acid <=> Homomethionine + 2-Oxo acid (R08622, EC 2.6.1.-). Catalysed by branched-chain amino acid aminotransferase: ACF9IK_12320, ACF9IK_23120.
- L-Homocysteine <=> L-Methionine. 5-Methyltetrahydropteroyltri-L-glutamate + L-Homocysteine <=> Tetrahydropteroyltri-L-glutamate + L-Methionine (R04405, EC 2.1.1.14). Catalysed by 5-methyltetrahydropteroyltriglutamate--homocysteine methyltransferase: metE (ACF9IK_35585).
- L-Homocysteine <=> L-Methionine. S-Methyl-L-methionine + L-Homocysteine <=> 2 L-Methionine (R11063, EC 2.1.1.10). Catalysed by homocysteine S-methyltransferase: mmuM (ACF9IK_06210).
- 2-Phospho-D-glycerate <=> Phosphoenolpyruvate. 2-Phospho-D-glycerate <=> Phosphoenolpyruvate + H2O (R00658, EC 4.2.1.11). Catalysed by enolase 1/2/3: eno (ACF9IK_14400).
- Ammonia <=> L-Glutamine. L-Glutamine + H2O <=> L-Glutamate + Ammonia (R00256, EC 3.5.1.2, 6.3.5.5). Catalysed by carbamoyl-phosphate synthase large subunit: carB; carbamoyl-phosphate synthase small subunit: carA; phosphoribosylformylglycinamidine synthase subunit PurQ / glutaminase: purQ (ACF9IK_18030).
- L-Proline <=> (S)-1-Pyrroline-5-carboxylate. L-Proline + NAD+ <=> (S)-1-Pyrroline-5-carboxylate + NADH + H+ (R01248, EC 1.5.1.2). Catalysed by pyrroline-5-carboxylate reductase: proC (ACF9IK_20680).
- L-Proline <=> (S)-1-Pyrroline-5-carboxylate. L-Proline + NADP+ <=> (S)-1-Pyrroline-5-carboxylate + NADPH + H+ (R01251, EC 1.5.1.2). Catalysed by pyrroline-5-carboxylate reductase: proC.
- ATP + Glycerol <=> ADP + sn-Glycerol 3-phosphate (R00847, EC 2.7.1.30). Catalysed by glycerol kinase: glpK (ACF9IK_06225).
- Links D-Glyceraldehyde and D-Glycerate. D-Glyceraldehyde + NAD+ + H2O <=> D-Glycerate + NADH + H+ (R01752, EC 1.2.1.3). Catalysed by aldehyde dehydrogenase (NAD+): ACF9IK_26520.
- N-Acetyl-L-glutamate 5-semialdehyde <=> N-Acetyl-L-glutamate 5-phosphate. N-Acetyl-L-glutamate 5-semialdehyde + Orthophosphate + NADP+ <=> N-Acetyl-L-glutamate 5-phosphate + NADPH + H+ (R03443, EC 1.2.1.38). Catalysed by N-acetyl-gamma-glutamyl-phosphate reductase: argC (ACF9IK_28245).
- D-Ribulose 5-phosphate <=> D-Xylulose 5-phosphate (R01529, EC 5.1.3.1). Catalysed by ribulose-phosphate 3-epimerase: rpe (ACF9IK_28895).
- D-Fructose 1,6-bisphosphate <=> Glycerone phosphate + D-Glyceraldehyde 3-phosphate (R01068, EC 4.1.2.13). Catalysed by fructose-bisphosphate aldolase, class II: fbaA (ACF9IK_18060).
- D-Glyceraldehyde 3-phosphate <=> Glycerone phosphate (R01015, EC 5.3.1.1). Catalysed by triosephosphate isomerase (TIM): tpiA (ACF9IK_10610).
- D-Glyceraldehyde 3-phosphate + D-Fructose 6-phosphate <=> D-Erythrose 4-phosphate + D-Xylulose 5-phosphate. D-Fructose 6-phosphate + D-Glyceraldehyde 3-phosphate <=> D-Erythrose 4-phosphate + D-Xylulose 5-phosphate (R01067, EC 2.2.1.1). Catalysed by transketolase: ACF9IK_26745.
- D-Glyceraldehyde 3-phosphate + Sedoheptulose 7-phosphate <=> D-Xylulose 5-phosphate + D-Ribose 5-phosphate. Sedoheptulose 7-phosphate + D-Glyceraldehyde 3-phosphate <=> D-Ribose 5-phosphate + D-Xylulose 5-phosphate (R01641, EC 2.2.1.1). Catalysed by transketolase: ACF9IK_26745.
- D-Ribose 5-phosphate <=> D-Ribulose 5-phosphate (R01056, EC 5.3.1.6). Catalysed by ribose 5-phosphate isomerase B: ACF9IK_24175.
- D-Glyceraldehyde 3-phosphate + Sedoheptulose 7-phosphate <=> D-Erythrose 4-phosphate + D-Fructose 6-phosphate. Sedoheptulose 7-phosphate + D-Glyceraldehyde 3-phosphate <=> D-Erythrose 4-phosphate + D-Fructose 6-phosphate (R08575, EC 2.2.1.2). Catalysed by transaldolase: tal (ACF9IK_10580).
- D-Fructose 6-phosphate <=> D-Fructose 1,6-bisphosphate. D-Fructose 1,6-bisphosphate + H2O <=> D-Fructose 6-phosphate + Orthophosphate (R00762, EC 3.1.3.11). Catalysed by fructose-1,6-bisphosphatase II: glpX (ACF9IK_14075).
- 2-Oxoadipate <=> Glutaryl-CoA. 2-Oxoadipate + CoA + NAD+ <=> Glutaryl-CoA + CO2 + NADH + H+ (R01933, EC 1.2.1.-). Catalysed by dihydrolipoyl dehydrogenase: lpdA.
- Indole <=> L-Tryptophan. L-Serine + Indole <=> L-Tryptophan + H2O (R00674, EC 4.2.1.20). Catalysed by tryptophan synthase alpha chain: trpA.
- Agmatine <=> N-Carbamoylputrescine. Agmatine + H2O <=> N-Carbamoylputrescine + Ammonia (R01416, EC 3.5.3.12). Catalysed by agmatine deiminase: ACF9IK_04855.
- D-Glucose 1-phosphate <=> alpha-D-Glucose 6-phosphate (R00959, EC 5.4.2.2). Catalysed by phosphoglucomutase: pgm (ACF9IK_02725).
- alpha-D-Glucose 6-phosphate <=> beta-D-Glucose 6-phosphate (R02739, EC 5.3.1.9). Catalysed by glucose-6-phosphate isomerase: pgi (ACF9IK_23555).
- beta-D-Glucose 6-phosphate <=> D-Glucono-1,5-lactone 6-phosphate. beta-D-Glucose 6-phosphate + NADP+ <=> D-Glucono-1,5-lactone 6-phosphate + NADPH + H+ (R02736, EC 1.1.1.363, 1.1.1.49). Catalysed by glucose-6-phosphate 1-dehydrogenase: zwf (ACF9IK_01020), zwf (ACF9IK_10585).
- D-Glucono-1,5-lactone 6-phosphate <=> 6-Phospho-D-gluconate. D-Glucono-1,5-lactone 6-phosphate + H2O <=> 6-Phospho-D-gluconate (R02035, EC 3.1.1.31). Catalysed by 6-phosphogluconolactonase: pgl (ACF9IK_10595).
- 6-Phospho-D-gluconate <=> D-Ribulose 5-phosphate. 6-Phospho-D-gluconate + NADP+ <=> D-Ribulose 5-phosphate + CO2 + NADPH + H+ (R01528, EC 1.1.1.44). Catalysed by 6-phosphogluconate dehydrogenase: gnd (ACF9IK_17635).
- 6-Phospho-D-gluconate <=> D-Ribulose 5-phosphate. 6-Phospho-D-gluconate + NAD+ <=> D-Ribulose 5-phosphate + CO2 + NADH + H+ (R10221, EC 1.1.1.343). Catalysed by 6-phosphogluconate dehydrogenase: gnd.
- beta-D-Glucose 6-phosphate <=> D-Glucono-1,5-lactone 6-phosphate. beta-D-Glucose 6-phosphate + NAD+ <=> D-Glucono-1,5-lactone 6-phosphate + NADH + H+ (R10907, EC 1.1.1.363). Catalysed by glucose-6-phosphate 1-dehydrogenase: zwf.
- alpha-D-Glucose 6-phosphate <=> beta-D-Fructose 6-phosphate (R02740, EC 5.3.1.9). Catalysed by glucose-6-phosphate isomerase: pgi.
- alpha-D-Glucose 6-phosphate <=> D-Fructose 6-phosphate (R13199, EC 5.3.1.9). Catalysed by glucose-6-phosphate isomerase: pgi.
- D-Glucose 1-phosphate <=> D-Glucose 6-phosphate (R08639, EC 5.4.2.2). Catalysed by phosphoglucomutase: pgm.
- D-Glucose 6-phosphate <=> D-Glucose. ATP + D-Glucose <=> ADP + D-Glucose 6-phosphate (R00299, EC 2.7.1.2). Catalysed by glucokinase: ACF9IK_02575, ACF9IK_25990.
- D-Glucose 6-phosphate <=> D-Fructose 6-phosphate (R00771, EC 5.3.1.9). Catalysed by glucose-6-phosphate isomerase: pgi.
- D-Glucose 6-phosphate <=> 1D-myo-Inositol 3-phosphate (R07324, EC 5.5.1.4). Catalysed by myo-inositol-1-phosphate synthase: ACF9IK_17750.
- Starch <=> D-Glucose 1-phosphate. Starch + Orthophosphate <=> Amylose + D-Glucose 1-phosphate (R02111, EC 2.4.1.1). Catalysed by glycogen phosphorylase: glgP (ACF9IK_12650); 4-alpha-glucanotransferase: malQ (ACF9IK_10860).
- Starch <=> Maltose + Dextrin. Starch <=> Dextrin + Maltose (R02112, EC 3.2.1.1). Catalysed by maltose alpha-D-glucosyltransferase / alpha-amylase: treS (ACF9IK_12660).
- Maltodextrin <=> Maltose. Maltodextrin + H2O <=> Maltose (R11262, EC 3.2.1.1). Catalysed by maltose alpha-D-glucosyltransferase / alpha-amylase: treS.
- Succinate <=> Succinyl-CoA. ATP + Succinate + CoA <=> ADP + Orthophosphate + Succinyl-CoA (R00405, EC 6.2.1.5). Catalysed by succinyl-CoA synthetase alpha subunit: sucD (ACF9IK_21905); succinyl-CoA synthetase beta subunit: sucC (ACF9IK_21900).
- Succinate <=> Fumarate. Quinone + Succinate <=> Hydroquinone + Fumarate (R02164, EC 1.3.5.1). Catalysed by succinate dehydrogenase cytochrome b subunit: ACF9IK_33270; succinate dehydrogenase membrane anchor subunit: sdhD (ACF9IK_22015).
- Penicillin <=> Penicilloic acid. Penicillin + H2O <=> Penicilloic acid (R06363, EC 3.5.2.6). Catalysed by beta-lactamase class A: bla (ACF9IK_34770).
- Aminofructose 6-phosphate <=> Iminoerythrose 4-phosphate. Aminofructose 6-phosphate + D-Ribose 5-phosphate <=> Iminoerythrose 4-phosphate + Sedoheptulose 7-phosphate (R06590, EC 2.2.1.1). Catalysed by transketolase: ACF9IK_26745.
- IMP <=> 1-(5'-Phosphoribosyl)-5-formamido-4-imidazolecarboxamide. IMP + H2O <=> 1-(5'-Phosphoribosyl)-5-formamido-4-imidazolecarboxamide (R01127, EC 3.5.4.10). Catalysed by phosphoribosylaminoimidazolecarboxamide formyltransferase / IMP cyclohydrolase: purH (ACF9IK_21930).
- Xanthosine 5'-phosphate <=> Xanthine. Xanthosine 5'-phosphate + Diphosphate <=> Xanthine + 5-Phospho-alpha-D-ribose 1-diphosphate (R02142, EC 2.4.2.8). Catalysed by hypoxanthine phosphoribosyltransferase: hpt (ACF9IK_15730).
- Sulfate <=> Adenylyl sulfate. ATP + Sulfate <=> Diphosphate + Adenylyl sulfate (R00529, EC 2.7.7.4). Catalysed by sulfate adenylyltransferase subunit 1: ACF9IK_09435; sulfate adenylyltransferase subunit 2: cysD (ACF9IK_09440), cysD (ACF9IK_26850).
- L-Asparagine <=> L-Aspartate. ATP + L-Aspartate + L-Glutamine + H2O <=> AMP + Diphosphate + L-Asparagine + L-Glutamate (R00578, EC 6.3.5.4). Catalysed by asparagine synthase (glutamine-hydrolysing): asnB (ACF9IK_04720), asnB (ACF9IK_05415).
- Ethanol <=> Acetaldehyde. Ethanol + NAD+ <=> Acetaldehyde + NADH + H+ (R00754, EC 1.1.1.1). Catalysed by alcohol dehydrogenase: ACF9IK_02170; acetaldehyde dehydrogenase / alcohol dehydrogenase: adhE (ACF9IK_35645).
- 5-Phosphoribosylamine <=> 5-Phospho-alpha-D-ribose 1-diphosphate. 5-Phosphoribosylamine + Diphosphate + L-Glutamate <=> L-Glutamine + 5-Phospho-alpha-D-ribose 1-diphosphate + H2O (R01072, EC 2.4.2.14). Catalysed by amidophosphoribosyltransferase: purF (ACF9IK_16520).
- L-Leucine <=> 4-Methyl-2-oxopentanoate. L-Leucine + 2-Oxoglutarate <=> 4-Methyl-2-oxopentanoate + L-Glutamate (R01090, EC 2.6.1.42). Catalysed by branched-chain amino acid aminotransferase: ACF9IK_12320, ACF9IK_23120.
- Butanoyl-CoA <=> Crotonoyl-CoA. Butanoyl-CoA + NAD+ <=> Crotonoyl-CoA + NADH + H+ (R01171, EC 1.3.1.44). Catalysed by enoyl-[acyl-carrier protein] reductase / trans-2-enoyl-CoA reductase (NAD+): ACF9IK_04970.
- beta-D-Glucose <=> beta-D-Glucose 6-phosphate. ATP + beta-D-Glucose <=> ADP + beta-D-Glucose 6-phosphate (R01600, EC 2.7.1.2). Catalysed by glucokinase: ACF9IK_02575, ACF9IK_25990.
- beta-D-Glucose <=> beta-D-Glucose 6-phosphate. Polyphosphate + beta-D-Glucose <=> Polyphosphate + beta-D-Glucose 6-phosphate (R02187, EC 2.7.1.63). Catalysed by polyphosphate glucokinase: ppgK (ACF9IK_14040).
- alpha-D-Glucose <=> alpha-D-Glucose 6-phosphate. ATP + alpha-D-Glucose <=> ADP + alpha-D-Glucose 6-phosphate (R01786, EC 2.7.1.2). Catalysed by glucokinase: ACF9IK_02575, ACF9IK_25990.
- alpha-D-Glucose <=> alpha-D-Glucose 6-phosphate. Polyphosphate + alpha-D-Glucose <=> Polyphosphate + alpha-D-Glucose 6-phosphate (R02189, EC 2.7.1.63). Catalysed by polyphosphate glucokinase: ppgK.
- Prunasin <=> Mandelonitrile. Prunasin + H2O <=> Mandelonitrile + D-Glucose (R02558, EC 3.2.1.21). Catalysed by beta-glucosidase: ACF9IK_15140.
- Prunasin <=> Amygdalin. Prunasin + D-Glucose <=> Amygdalin + H2O (R02985, EC 3.2.1.21). Catalysed by beta-glucosidase: ACF9IK_15140.
- Links (S)-2-Methylbutanoyl-CoA and CoA. (S)-2-Methylbutanoyl-CoA + Enzyme N6-(dihydrolipoyl)lysine <=> CoA + [Dihydrolipoyllysine-residue (2-methylpropanoyl)transferase] S-(2-methylbutanoyl)dihydrolipoyllysine (R03174, EC 2.3.1.168). Catalysed by 2-oxoisovalerate dehydrogenase E2 component (dihydrolipoyl transacylase): ACF9IK_17395.
- 5-Phosphoribosylamine <=> 5'-Phosphoribosylglycinamide. ATP + 5-Phosphoribosylamine + Glycine <=> ADP + Orthophosphate + 5'-Phosphoribosylglycinamide (R04144, EC 6.3.4.13). Catalysed by phosphoribosylamine---glycine ligase: purD (ACF9IK_17970).
- 5'-Phosphoribosylglycinamide <=> 5'-Phosphoribosyl-N-formylglycinamide. 10-Formyltetrahydrofolate + 5'-Phosphoribosylglycinamide <=> Tetrahydrofolate + 5'-Phosphoribosyl-N-formylglycinamide (R04325, EC 2.1.2.2). Catalysed by phosphoribosylglycinamide formyltransferase 1: purN (ACF9IK_21925).
- 5'-Phosphoribosyl-N-formylglycinamide <=> 2-(Formamido)-N1-(5'-phosphoribosyl)acetamidine. ATP + 5'-Phosphoribosyl-N-formylglycinamide + L-Glutamine + H2O <=> ADP + Orthophosphate + 2-(Formamido)-N1-(5'-phosphoribosyl)acetamidine + L-Glutamate (R04463, EC 6.3.5.3). Catalysed by phosphoribosylformylglycinamidine synthase subunit PurS: purS (ACF9IK_18025); phosphoribosylformylglycinamidine synthase subunit PurQ / glutaminase: purQ; phosphoribosylformylglycinamidine synthase subunit PurL: purL (ACF9IK_18035).
- 2-(Formamido)-N1-(5'-phosphoribosyl)acetamidine <=> Aminoimidazole ribotide. ATP + 2-(Formamido)-N1-(5'-phosphoribosyl)acetamidine <=> ADP + Orthophosphate + Aminoimidazole ribotide (R04208, EC 6.3.3.1). Catalysed by phosphoribosylformylglycinamidine cyclo-ligase: purM (ACF9IK_16515).
- 5-Carboxyamino-1-(5-phospho-D-ribosyl)imidazole <=> 1-(5-Phospho-D-ribosyl)-5-amino-4-imidazolecarboxylate (R07405, EC 5.4.99.18). Catalysed by 5-(carboxyamino)imidazole ribonucleotide mutase: purE (ACF9IK_22435).
- 1-(5'-Phosphoribosyl)-5-amino-4-(N-succinocarboxamide)-imidazole <=> 1-(5'-Phosphoribosyl)-5-amino-4-imidazolecarboxamide. 1-(5'-Phosphoribosyl)-5-amino-4-(N-succinocarboxamide)-imidazole <=> Fumarate + 1-(5'-Phosphoribosyl)-5-amino-4-imidazolecarboxamide (R04559, EC 4.3.2.2). Catalysed by adenylosuccinate lyase: purB (ACF9IK_06010).
- 1-(5'-Phosphoribosyl)-5-amino-4-imidazolecarboxamide <=> 1-(5'-Phosphoribosyl)-5-formamido-4-imidazolecarboxamide. 10-Formyltetrahydrofolate + 1-(5'-Phosphoribosyl)-5-amino-4-imidazolecarboxamide <=> Tetrahydrofolate + 1-(5'-Phosphoribosyl)-5-formamido-4-imidazolecarboxamide (R04560, EC 2.1.2.3). Catalysed by phosphoribosylaminoimidazolecarboxamide formyltransferase / IMP cyclohydrolase: purH.
- 2-Octaprenyl-3-methyl-5-hydroxy-6-methoxy-1,4-benzoquinone <=> Ubiquinone-8. 2-Octaprenyl-3-methyl-5-hydroxy-6-methoxy-1,4-benzoquinone + S-Adenosyl-L-methionine <=> Ubiquinone-8 + S-Adenosyl-L-homocysteine (R05614, EC 2.1.1.64). Catalysed by 2-polyprenyl-6-hydroxyphenyl methylase / 3-demethylubiquinone-9 3-methyltransferase: ubiG.
- 27-O-Demethylrifamycin SV <=> Rifamycin. S-Adenosyl-L-methionine + 27-O-Demethylrifamycin SV <=> S-Adenosyl-L-homocysteine + Rifamycin (R06998, EC 2.1.1.315). Catalysed by 27-O-demethylrifamycin SV methyltransferase: ACF9IK_09305.
- Diplopterol <=> Squalene. Squalene + H2O <=> Diplopterol (R07323, EC 4.2.1.129). Catalysed by squalene-hopene/tetraprenyl-beta-curcumene cyclase: shc (ACF9IK_06890).
- Butanoyl-CoA <=> Crotonoyl-CoA. Butanoyl-CoA + NADP+ <=> Crotonoyl-CoA + NADPH + H+ (R09738, EC 1.3.1.86). Catalysed by crotonyl-CoA reductase: ccrA (ACF9IK_10110).
- dTDP-6-deoxy-beta-L-talose <=> dTDP-L-rhamnose (R10279, EC 5.1.3.25). Catalysed by dTDP-L-rhamnose 4-epimerase: ACF9IK_32930.
- Links Very-long-chain acyl-[acyl-carrier protein] and Very-long-chain trans-2-enoyl-[acyl-carrier protein]. Very-long-chain acyl-[acyl-carrier protein] + NAD+ <=> Very-long-chain trans-2-enoyl-[acyl-carrier protein] + NADH + H+ (R13265, EC 1.3.1.118). Catalysed by meromycolic acid enoyl-[acyl-carrier protein] reductase: fabI.
- UDP-glucose <=> D-Glucose 1-phosphate. UTP + D-Glucose 1-phosphate <=> Diphosphate + UDP-glucose (R00289, EC 2.7.7.9). Catalysed by UTP--glucose-1-phosphate uridylyltransferase: galU (ACF9IK_14815).
- D-Fructose <=> D-Fructose 6-phosphate. ATP + D-Fructose <=> ADP + D-Fructose 6-phosphate (R00760, EC 2.7.1.4). Catalysed by fructokinase: ACF9IK_33700.
- alpha,alpha'-Trehalose 6-phosphate <=> alpha,alpha-Trehalose. alpha,alpha'-Trehalose 6-phosphate + H2O <=> alpha,alpha-Trehalose + Orthophosphate (R02778, EC 3.1.3.12). Catalysed by trehalose 6-phosphate phosphatase: otsB (ACF9IK_15615).
- (S)-3-Methyl-2-oxopentanoic acid + Enzyme N6-(lipoyl)lysine <=> [Dihydrolipoyllysine-residue (2-methylpropanoyl)transferase] S-(2-methylbutanoyl)dihydrolipoyllysine + CO2 (R04225, EC 1.2.4.4). Catalysed by 2-oxoisovalerate dehydrogenase E1 component subunit alpha: pdhA (ACF9IK_17405), pdhA (ACF9IK_17895).
- Enzyme N6-(dihydrolipoyl)lysine + NAD+ <=> Enzyme N6-(lipoyl)lysine + NADH + H+ (R07618, EC 1.8.1.4). Catalysed by dihydrolipoyl dehydrogenase: lpdA.
- Long-chain acyl-[acyl-carrier protein] + NAD+ <=> Long-chain trans-2-enoyl-[acyl-carrier protein] + NADH + H+ (R13261, EC 1.3.1.118). Catalysed by meromycolic acid enoyl-[acyl-carrier protein] reductase: fabI.

Other genes on the map
- ppdK (ACF9IK_24740): pyruvate, orthophosphate dikinase [K01006; EC 2.7.9.1]
- argC (ACF9IK_36775): [amino group carrier protein]-6-phospho-L-2-aminoadipate/5-phospho-L-glutamate reductase [K05829; EC 1.2.1.103, 1.2.1.106]
- gntD (ACF9IK_05070): enduracididine beta-hydroxylase [K20157; EC 1.14.11.40]

Modules complete in this genome
- Valine/isoleucine biosynthesis, pyruvate => valine / 2-oxobutanoate => isoleucine (M00019)
- Histidine biosynthesis, PRPP => histidine (M00026)
- Glyoxylate cycle (M00012)
- Pantothenate biosynthesis, valine/L-aspartate => pantothenate (M00119)
- Heme biosynthesis, plants and bacteria, glutamate => heme (M00121)
- C5 isoprenoid biosynthesis, non-mevalonate pathway (M00096)
- Leucine biosynthesis, 2-oxoisovalerate => 2-oxoisocaproate (M00432)
- Ornithine-ammonia cycle (M00978)
